# Cardiolipin Biosynthesis CL(20:4(5Z,8Z,11Z,14Z)/20:4(5Z,8Z,11Z,14Z)/14:0/22:5(4Z,7Z,10Z,13Z,16Z)) (SMP0250499)

Organism: Homo sapiens
Category: Metabolite Pathway / Metabolic

## Description
Cardiolipin (CL) is an important component of the inner mitochondrial membrane where it constitutes about 20% of the total lipid composition. It is essential for the optimal function of numerous enzymes that are involved in mitochondrial energy metabolism (Wikipedia). Cardiolipin biosynthesis occurs mainly in the mitochondria, but there also exists an alternative synthesis route for CDP-diacylglycerol that takes place in the endoplasmic reticulum. This second route may supplement this pathway. All membrane-localized enzymes are coloured dark green in the image. First, dihydroxyacetone phosphate (or glycerone phosphate) from glycolysis is used by the cytosolic enzyme glycerol-3-phosphate dehydrogenase [NAD(+)] to synthesize sn-glycerol 3-phosphate. Second, the mitochondrial outer membrane enzyme glycerol-3-phosphate acyltransferase esterifies an acyl-group to the sn-1 position of sn-glycerol 3-phosphate to form 1-acyl-sn-glycerol 3-phosphate (lysophosphatidic acid or LPA). Third, the enzyme 1-acyl-sn-glycerol-3-phosphate acyltransferase converts LPA into phosphatidic acid (PA or 1,2-diacyl-sn-glycerol 3-phosphate) by esterifying an acyl-group to the sn-2 position of the glycerol backbone. PA is then transferred to the inner mitochondrial membrane to continue cardiolipin synthesis. Fourth, magnesium-dependent phosphatidate cytidylyltransferase catalyzes the conversion of PA into CDP-diacylglycerol. Fifth, CDP-diacylglycerol--glycerol-3-phosphate 3-phosphatidyltransferase synthesizes phosphatidylglycerophosphate (PGP). Sixth, phosphatidylglycerophosphatase and protein-tyrosine phosphatase dephosphorylates PGP to form phosphatidylglycerol (PG). Last, cardiolipin synthase catalyzes the synthesis of cardiolipin by transferring a phosphatidyl group from a second CDP-diacylglycerol to PG. It requires a divalent metal cation cofactor.

## Proteins
Glycerol-3-phosphate dehydrogenase [NAD(+)], cytoplasmic (GPD1, P21695); 1-Acyl-sn-glycerol-3-phosphate acyltransferase epsilon (AGPAT5, Q9NUQ2); Phosphatidate cytidylyltransferase 2 (CDS2, O95674); CDP-diacylglycerol--glycerol-3-phosphate 3-phosphatidyltransferase, mitochondrial (PGS1, Q32NB8); Phosphatidylglycerophosphatase and protein-tyrosine phosphatase 1 (PTPMT1, Q8WUK0); Cardiolipin synthase (CRLS1, Q9UJA2); Glycerol-3-phosphate acyltransferase

## Genes in the diagram
GPAM

## Metabolites
Arachidonyl-CoA; CDP-DG(20:4(5Z,8Z,11Z,14Z)/20:4(5Z,8Z,11Z,14Z)); Coenzyme A; Cytidine monophosphate; Cytidine triphosphate; Dihydroxyacetone phosphate; Glycerol 3-phosphate; Hydrogen Ion; LysoPA(20:4(5Z,8Z,11Z,14Z)/0:0); NAD; NADH; PA(20:4(5Z,8Z,11Z,14Z)/20:4(5Z,8Z,11Z,14Z)); PG(16:0/16:0); PGP(20:4(5Z,8Z,11Z,14Z)/20:4(5Z,8Z,11Z,14Z)); Phosphate; Pyrophosphate; Water

## Reactions among these elements
1. Dihydroxyacetone phosphate + NADH => Glycerol 3-phosphate + NAD; enzyme: Glycerol-3-phosphate dehydrogenase [NAD(+)], cytoplasmic (GPD1)
2. Arachidonyl-CoA + Glycerol 3-phosphate => Coenzyme A + LysoPA(20:4(5Z,8Z,11Z,14Z)/0:0); enzyme: Glycerol-3-phosphate acyltransferase (GPAM)
3. LysoPA(20:4(5Z,8Z,11Z,14Z)/0:0) + Arachidonyl-CoA => PA(20:4(5Z,8Z,11Z,14Z)/20:4(5Z,8Z,11Z,14Z)) + Coenzyme A; enzyme: 1-Acyl-sn-glycerol-3-phosphate acyltransferase epsilon (AGPAT5)
4. Cytidine triphosphate + PA(20:4(5Z,8Z,11Z,14Z)/20:4(5Z,8Z,11Z,14Z)) => Pyrophosphate + CDP-DG(20:4(5Z,8Z,11Z,14Z)/20:4(5Z,8Z,11Z,14Z)); enzyme: Phosphatidate cytidylyltransferase 2 (CDS2)
5. CDP-DG(20:4(5Z,8Z,11Z,14Z)/20:4(5Z,8Z,11Z,14Z)) + Glycerol 3-phosphate => PGP(20:4(5Z,8Z,11Z,14Z)/20:4(5Z,8Z,11Z,14Z)) + Cytidine monophosphate; enzyme: CDP-diacylglycerol--glycerol-3-phosphate 3-phosphatidyltransferase, mitochondrial (PGS1)

## References
PMID 16678169, PMID 21173190, PMID 22409430, PMID 18238778, PMID 16460752, PMID 24549054, PMID 7772607, PMID 14702039, PMID 17974005